Teichoic and lipoteichoic acids biosynthesis|Rhamnose containing glycans in an organism or community that the file does not name
Subsystem of AAA041L13Balanced (celawson87/reverseEcology), a genome-scale metabolic model of an organism or community that the file does not name. It holds 4 reactions and 2 genes.

1. Teichoic acid (glucose substituted) export, EC 3.6.3.40
   Peptidoglycan polymer (n-1 subunits) + Prenol-45n teichoic acid-glucose substituted <=> glycerol teichoic acid (n=45), linked, glucose substituted + Undecaprenylphosphate  (cytoplasm)
   Genes: kb|g.236169.CDS.173 and unknown gene

2. Teichoic acid (unsubstituted) export, EC 3.6.3.40
   Peptidoglycan polymer (n-1 subunits) + Prenol-45n teichoic acid <=> Undecaprenylphosphate + glycerol teichoic acid (n=45), linked, unsubstituted  (cytoplasm)
   Genes: kb|g.236169.CDS.173 and unknown gene

3. Teichoic acid (D-alanine substituted) export, EC 3.6.3.40
   Peptidoglycan polymer (n-1 subunits) + Prenol-45n teichoic acid-alanine substituted <=> Undecaprenylphosphate + glycerol teichoic acid (n=45), linked, D-ala substituted  (cytoplasm)
   Genes: kb|g.236169.CDS.173 and unknown gene

4. CTP:sn-glycerol-3-phosphate cytidylyltransferase, EC 2.7.7.39
   CTP + Glycerol-3-phosphate <=> PPi + CDPglycerol  (cytoplasm)
   Genes: kb|g.236169.CDS.1217

Genes: kb|g.236169.CDS.173, kb|g.236169.CDS.1217